AGORA2 Campylobacter coli 7 1: Vitamin B12 metabolism
Organism: Campylobacter coli 7 1
9 reactions.

- ATP + Cobinamide + H+ ⇌ Adenosyl cobinamide + triphosphate(5-) in the cytosol. Cobinamide adenyltransferase (EC 2.5.1.17), no gene assigned. MetaNetX MNXR81868.
- Adenosyl cobinamide + ATP → Adenosyl cobinamide phosphate + ADP + H+ in the cytosol. Adenosyl cobinamide kinase (EC 2.7.1.156), no gene assigned. MetaNetX MNXR81559.
- Adenosyl cobinamide phosphate + GTP + H+ → Adenosine-GDP-cobinamide + Diphosphate in the cytosol. Adenosyl cobinamide phosphate guanyltransferase (EC 2.7.1.156), no gene assigned. MetaNetX MNXR356.
- Adenosine-GDP-cobinamide + N1-(alpha-D-ribosyl)-5,6-dimethylbenzimidazole → Adenosylcobalamin + GMP + H+ in the cytosol. Adenosylcobalamin 5-phosphate synthase (EC 3.1.3.73), no gene assigned. MetaNetX MNXR81563.
- 3 Fumarate + Protoporphyrinogen IX → Protoporphyrin + 3 Succinate in the cytosol. protoporphyrinogen oxidase (anaerobic) (EC 1.3.3.4), no gene assigned. MetaNetX MNXR69778.
- N1-(5-Phospho-alpha-D-ribosyl)-5,6-dimethylbenzimidazole + H2O → phosphate + N1-(alpha-D-ribosyl)-5,6-dimethylbenzimidazole in the cytosol. alpha-ribazole 5-phosphate phosphatase (EC 3.1.3.-), no gene assigned. MetaNetX MNXR4671.
- 2 S-Adenosyl-L-methionine + Uroporphyrinogen III → 2 S-Adenosyl-L-homocysteine + dihydrosirohydrochlorin + H+ in the cytosol. uroporphyrinogen methyltransferase (EC 2.1.1.107), no gene assigned. MetaNetX MNXR5286.
- dihydrosirohydrochlorin + NAD+ → H+ + NADH + sirohydrochlorin in the cytosol. sirohydrochlorin dehydrogenase (NAD) (EC 1.3.1.76, 2.1.1.107), no gene assigned. MetaNetX MNXR69898.
- Fe2+ + sirohydrochlorin → 3 H+ + Siroheme in the cytosol. sirohydrochlorin ferrochelatase (EC 2.1.1.107, 1.3.1.76, 4.99.1.4), no gene assigned. MetaNetX MNXR69900.